# De Novo Triacylglycerol Biosynthesis TG(18:1(9Z)/18:3(9Z,12Z,15Z)/20:4(5Z,8Z,11Z,14Z)) (SMP0086160, PW087179)

Organism: Caenorhabditis elegans
Category: Metabolic

## Description
A triglyceride (TG, triacylglycerol, TAG, or triacylglyceride) is an ester derived from glycerol and three fatty acids. Triglycerides are the main constituents of body fat in humans and other animals, as well as vegetable fat (Wikipedia). De novo biosynthesis of triglycerides is also known as the phosphatidic acid pathway. All membrane-localized enzymes are coloured dark green in the image. First, dihydroxyacetone phosphate (or glycerone phosphate) from glycolysis is used by the cytoplasmic enzyme glycerol-3-phosphate dehydrogenase [NAD(+)] to synthesize sn-glycerol 3-phosphate. Second, the mitochondrial outer membrane enzyme glycerol-3-phosphate acyltransferase esterifies an acyl-group to the sn-1 position of sn-glycerol 3-phosphate to form 1-acyl-sn-glycerol 3-phosphate (lysophosphatidic acid or LPA). The next three steps are localized to the endoplasmic reticulum membrane. The enzyme 1-acyl-sn-glycerol-3-phosphate acyltransferase converts LPA into phosphatidic acid (1,2-diacyl-sn-glycerol 3-phosphate) by esterifying an acyl-group to the sn-2 position of the glycerol backbone. Next, phosphatidate phosphatase catalyzes the conversion of phosphatidic acid into diacylglycerol. Last, the enzyme diacylglycerol O-acyltransferase synthesizes triacylglycerol from diacylglycerol and a fatty acyl-CoA.

## Steps
1. NADH + Dihydroxyacetone phosphate + Hydrogen Ion => NAD + Glycerol 3-phosphate; catalysed by Glycerol-3-phosphate dehydrogenase [NAD(+)], cytoplasmic (gpdh-2)
2. Oleoyl-CoA + Glycerol 3-phosphate => Coenzyme A + LPA(18:1(9Z)/0:0); catalysed by Probable glycerol-3-phosphate acyltransferase, mitochondrial (acl-6)
3. Transport: LPA(18:1(9Z)/0:0) [Mitochondrial Outer Membrane] => LPA(18:1(9Z)/0:0) [Endoplasmic Reticulum Membrane]
4. LPA(18:1(9Z)/0:0) + alpha-Linolenoyl-CoA => Coenzyme A + PA(18:1(9Z)/18:3(9Z,12Z,15Z)); catalysed by Putative 1-acyl-sn-glycerol-3-phosphate acyltransferase acl-1 (acl-1)
5. Water + PA(18:1(9Z)/18:3(9Z,12Z,15Z)) => DG(18:1(9Z)/18:3(9Z,12Z,15Z)/0:0) + Phosphate; catalysed by LiPIN (Mammalian lipodystrophy associated) homolog (lpin-1)
6. Arachidonyl-CoA + DG(18:1(9Z)/18:3(9Z,12Z,15Z)/0:0) => Coenzyme A + TG(18:1(9Z)/18:3(9Z,12Z,15Z)/20:4(5Z,8Z,11Z,14Z)); catalysed by O-acyltransferase (mboa-2)

## Linked pathways
Glycolysis via Dihydroxyacetone phosphate

## Proteins
Probable glycerol-3-phosphate dehydrogenase 2 (gpdh-2, P34517); O-acyltransferase (mboa-2, Q9NCE1); LiPIN (Mammalian lipodystrophy associated) homolog (lpin-1, Q9XXT5); Putative 1-acyl-sn-glycerol-3-phosphate acyltransferase acl-1 (acl-1, Q93841); Probable glycerol-3-phosphate acyltransferase, mitochondrial (acl-6, Q22949)

## Metabolites
Arachidonyl-CoA; Coenzyme A; DG(18:1(9Z)/18:3(9Z,12Z,15Z)/0:0); Dihydroxyacetone phosphate; Glycerol 3-phosphate; Hydrogen Ion; LPA(18:1(9Z)/0:0); NAD; NADH; Oleoyl-CoA; PA(18:1(9Z)/18:3(9Z,12Z,15Z)); Phosphate; TG(18:1(9Z)/18:3(9Z,12Z,15Z)/20:4(5Z,8Z,11Z,14Z)); Water; alpha-Linolenoyl-CoA